One subsystem of AGORA2 Lactococcus garvieae Lg2, a genome-scale metabolic model of Lactococcus garvieae Lg2, version 2.01: 12 reactions and 22 genes.
Reactions are grouped by the subsystem they have in other AGORA2 strains.

- cellobiose + H2O -> 2 D-glucose in the cytoplasm. 1,4-beta-D-Glucan glucohydrolase (EC 3.2.1.21), encoded by LCGL_RS14050 or LCGL_RS14735 or LCGL_RS11480.
- H2O + alpha-Methyl-D-glucoside <-> D-glucose + methanol in the cytoplasm. beta-glucosidase (methyl-alpha-D-glucoside) (EC 3.2.1.21), encoded by LCGL_RS14735 or LCGL_RS14050 or LCGL_RS11480.
- H2O + beta-Methylglucoside <-> D-glucose + methanol in the cytoplasm. beta-glucosidase (EC 3.2.1.21), encoded by LCGL_RS14735 or LCGL_RS14050 or LCGL_RS11480.
- Maltose + phosphate <-> beta D-Glucose 1-phosphate + D-glucose in the cytoplasm. Maltose phosphorylase (EC 2.4.1.8), encoded by LCGL_RS12605 and (WP_014024404.1 or LCGL_RS12605).
- phosphate + Trehalose <-> beta D-Glucose 1-phosphate + D-glucose in the cytoplasm. alpha,alpha-Trehalose:orthophosphate beta-D-glucosyltransferase (EC 2.4.1.64), encoded by LCGL_RS12605 and (WP_014024404.1 or LCGL_RS12605).
- 2 Sucrose <-> 1F-beta-D-Fructosylsucrose + D-glucose in the cytoplasm. Sucrose:sucrose 1F-beta-D-fructosyltransferase, encoded by WP_004257855.1 or LCGL_RS14135.
- ADP alpha-D-glucoside(2-) -> ADP + Glycogen + H+ in the cytoplasm. glycogen synthase (ADPGlc) (EC 2.4.1.21), encoded by LCGL_RS17250.
- Glycogen + phosphate -> D-Glucose 1-phosphate in the cytoplasm. glycogen phosphorylase, encoded by LCGL_RS17245 or WP_014025185.1.
- 3-Phospho-D-glyceroyl phosphate + D-Glucose 1-phosphate <-> 3-Phospho-D-glycerate + Alpha-D-Glucose 1,6-bisphosphate in the cytoplasm. 3 phospho D glyceroyl phosphate alpha D glucose 1 phosphate 6 phosphotransferase, encoded by LCGL_RS16595.
- H2O + Maltose -> 2 D-glucose in the cytoplasm. Alpha-Glucosidase (EC 3.2.1.20), encoded by LCGL_RS12600 or WP_014025021.1 or WP_014024403.1 or WP_014024461.1 or LCGL_RS14040 or WP_014024634.1 or WP_014024744.1 or LCGL_RS14720.
- Acetyl-CoA + Maltose <-> Acetyl-maltose + CoA in the cytoplasm. maltose O-acetyltransferase (EC 2.3.1.79), encoded by WP_014024284.1 or LCGL_RS11625.
- H2O + alpha,alpha-Trehalose 6-phosphate -> D-Glucose 6-phosphate + D-glucose in the cytoplasm. trehalose-6-phosphate hydrolase (EC 3.2.1.93), encoded by LCGL_RS15880.

Subsystem: Starch and sucrose metabolism